One subsystem of iJL197 (jclachance/iJL208), a genome-scale metabolic model of an organism or community that the file does not name: 11 reactions and 13 genes.

- H2O + Sucrose 6-phosphate -> D-Fructose + D-Glucose 6-phosphate in the cytosol. Beta-fructofuranosidase (EC 3.2.1.26), encoded by Mfl515 or Mfl526.
- ATP + D-Fructose -> ADP + D-Fructose 6-phosphate + H+ in the cytosol. hexokinase (D-fructose:ATP) (EC 2.7.1.1, 2.7.1.4), encoded by Mfl514.
- Chitin monomer C8H13NO5 + 3 H2O <-> 3 Acetate + Chitosan C6H11NO4 + 3 H+ in the extracellular space. CHTDNAe, encoded by Mfl558.
- Chitosan C6H11NO4 + 2 H2O <-> 3 D-Glucosamine in the extracellular space. CHTONASEe, encoded by Mfl347 or Mfl446.
- 6,7-Dihydropteridine + 3 H+ + NADPH -> NADP+ + 5,6,7,8-tetrahydropteridine in the cytosol. Putative dihydropteridine reductase, bounds at 0 (EC 1.5.1.34), encoded by Mfl289. Closed in the default model.
- D-Glucosamine 6-phosphate + H2O -> D-Fructose 6-phosphate + Ammonium in the cytosol. Glucosamine-6-phosphate deaminase (EC 3.5.99.6), encoded by Mfl031.
- 2-Deoxy-D-ribose 1-phosphate <-> 2-Deoxy-D-ribose 5-phosphate in the cytosol. Phosphopentomutase 2 (deoxyribose) (EC 5.4.2.7), encoded by Mfl120.
- 2-Deoxy-D-ribose 5-phosphate -> Acetaldehyde + Glyceraldehyde 3-phosphate in the cytosol. deoxyribose-phosphate aldolase (EC 4.1.2.4), encoded by Mfl121 or Mfl639.
- ATP + D-Ribose -> ADP + H+ + alpha-D-Ribose 5-phosphate in the cytosol. ribokinase (EC 2.7.1.15), encoded by rbsK [Mfl642].
- alpha-D-Ribose 5-phosphate <-> alpha-D-Ribose 1-phosphate in the cytosol. Phosphopentomutase (EC 5.4.2, 5.4.2.2, 5.4.2.7), encoded by Mfl120.
- H2O + alpha,alpha'-Trehalose 6-phosphate -> D-Glucose 6-phosphate + D-Glucose in the cytosol. trehalose-6-phosphate hydrolase (EC 3.2.1.122, 3.2.1.93), encoded by Mfl499.

Subsystem: Alternate Carbon Metabolism